Maribacter_algarum (AuReMe/HoloInteract): aliphatic glucosinolate biosynthesis, side chain elongation cycle
Organism: Maribacter algarum (ex Zhang et al. 2020)
5 reactions.

1. RXN-18201
   3-carboxy-10-(methylsulfanyl)-2-oxodecanoate + H+ -> 10-(methylsulfanyl)-2-oxodecanoate + CO2  (cytosol)

2. RXN-18203
   3-carboxy-9-(methylsulfanyl)-2-oxononanoate + H+ -> CO2 + 9-(methylsulfanyl)-2-oxononanoate  (cytosol)

3. RXN-18205
   3-carboxy-8-(methylsulfanyl)-2-oxooctanoate + H+ -> 8-(methylsulfanyl)-2-oxooctanoate + CO2  (cytosol)

4. RXN-18207
   3-carboxy-7-(methylsulfanyl)-2-oxoheptanoate + H+ -> 7-(methylsulfanyl)-2-oxoheptanoate + CO2  (cytosol)

5. RXN-18209
   3-carboxy-6-(methylsulfanyl)-2-oxohexanoate + H+ -> 6-(methylsulfanyl)-2-oxohexanoate + CO2  (cytosol)